1496.2356.PATRIC.KEGGprot.bhi (csbl/cdifficile_diet_interactions): Lipoic acid metabolism
Organism: an organism or community that the file does not name
3 reactions and 4 genes.
The model file names no subsystems; reactions are grouped by the subsystem or pathway that their identifiers have in BiGG, VMH, KEGG or MetaCyc, so a group may be only a fragment of its pathway.
Gene identifiers with a prefix, such as cdc:CD196_1577, appear to be sequence matches in KEGG and can belong to other species.

- ATP + (R)-Lipoic acid => PPi + Lipoyl-AMP in the cytosol. ATP:lipoate adenylyltransferase (EC 2.7.7.63), encoded by cdc:CD196_1577 or cdc:CD196_0047 or cdf:CD630_07330.
- Lipoyl-AMP + Apoprotein <=> Protein N6-(lipoyl)lysine + AMP + 2 H+ in the cytosol. rxn07585 (EC 2.7.7.63), encoded by cdc:CD196_1577 or cdc:CD196_0047 or cdf:CD630_07330.
- Apoprotein + Octanoyl-ACP <=> Protein N6-(octanoyl)lysine + H+ + ACP in the cytosol. octanoyl-[acp]:protein N6-octanoyltransferase (EC 2.3.1.181), encoded by bdo:EL88_08185.